A KEGG organism pathway
Organism: Pterocles gutturalis (yellow-throated sandgrouse) (Eukaryotes > Animals > Birds > other Neoaves) (part 1 of 11)
The steps and any description are KEGG's general ones. This genome's genes are matched to them by orthology.

Reaction sequence 1:
Step 1: Acetyl-[acyl-carrier protein] + Malonyl-[acyl-carrier protein] <=> Acetoacetyl-[acp]. Acetyl-[acyl-carrier protein] + Malonyl-[acyl-carrier protein] <=> Acetoacetyl-[acp] + CO2 + Acyl-carrier protein (R04355, EC 2.3.1.179, 2.3.1.85). Catalysed by fatty acid synthase, animal type: FASN (104462254); 3-oxoacyl-[acyl-carrier-protein] synthase II: OXSM (104458678).
Step 2: Acetoacetyl-[acp] <=> (3R)-3-Hydroxybutanoyl-[acyl-carrier protein]. (3R)-3-Hydroxybutanoyl-[acyl-carrier protein] + NADP+ <=> Acetoacetyl-[acp] + NADPH + H+ (R04533, EC 2.3.1.85, 1.1.1.-). Catalysed by fatty acid synthase, animal type: FASN; carbonyl reductase 4 / 3-oxoacyl-[acyl-carrier protein] reductase beta subunit: CBR4 (104458393).
Step 3: (3R)-3-Hydroxybutanoyl-[acyl-carrier protein] <=> But-2-enoyl-[acyl-carrier protein]. (3R)-3-Hydroxybutanoyl-[acyl-carrier protein] <=> But-2-enoyl-[acyl-carrier protein] + H2O (R04428, EC 2.3.1.85). Catalysed by fatty acid synthase, animal type: FASN.
Step 4: But-2-enoyl-[acyl-carrier protein] <=> Butyryl-[acp]. Butyryl-[acp] + NADP+ <=> But-2-enoyl-[acyl-carrier protein] + NADPH + H+ (R04430, EC 2.3.1.85, 1.3.1.-). Catalysed by fatty acid synthase, animal type: FASN; mitochondrial enoyl-[acyl-carrier protein] reductase / trans-2-enoyl-CoA reductase: MECR (104457724).
Step 5: Butyryl-[acp] + Malonyl-[acyl-carrier protein] <=> 3-Oxohexanoyl-[acp]. Butyryl-[acp] + Malonyl-[acyl-carrier protein] <=> 3-Oxohexanoyl-[acp] + CO2 + Acyl-carrier protein (R04952, EC 2.3.1.179, 2.3.1.85). Catalysed by fatty acid synthase, animal type: FASN; 3-oxoacyl-[acyl-carrier-protein] synthase II: OXSM.
Step 6: 3-Oxohexanoyl-[acp] <=> (3R)-3-Hydroxyhexanoyl-[acyl-carrier protein]. (3R)-3-Hydroxyhexanoyl-[acyl-carrier protein] + NADP+ <=> 3-Oxohexanoyl-[acp] + NADPH + H+ (R04953, EC 2.3.1.85, 1.1.1.-). Catalysed by fatty acid synthase, animal type: FASN; carbonyl reductase 4 / 3-oxoacyl-[acyl-carrier protein] reductase beta subunit: CBR4.
Step 7: (3R)-3-Hydroxyhexanoyl-[acyl-carrier protein] <=> trans-Hex-2-enoyl-[acp]. (3R)-3-Hydroxyhexanoyl-[acyl-carrier protein] <=> trans-Hex-2-enoyl-[acp] + H2O (R04954, EC 2.3.1.85). Catalysed by fatty acid synthase, animal type: FASN.
Step 8: trans-Hex-2-enoyl-[acp] <=> Hexanoyl-[acp]. Hexanoyl-[acp] + NADP+ <=> trans-Hex-2-enoyl-[acp] + NADPH + H+ (R04956, EC 2.3.1.85, 1.3.1.-). Catalysed by fatty acid synthase, animal type: FASN; mitochondrial enoyl-[acyl-carrier protein] reductase / trans-2-enoyl-CoA reductase: MECR.
Step 9: Hexanoyl-[acp] + Malonyl-[acyl-carrier protein] <=> 3-Oxooctanoyl-[acp]. Hexanoyl-[acp] + Malonyl-[acyl-carrier protein] <=> 3-Oxooctanoyl-[acp] + CO2 + Acyl-carrier protein (R04957, EC 2.3.1.179, 2.3.1.85). Catalysed by fatty acid synthase, animal type: FASN; 3-oxoacyl-[acyl-carrier-protein] synthase II: OXSM.
Step 10: 3-Oxooctanoyl-[acp] <=> (3R)-3-Hydroxyoctanoyl-[acyl-carrier protein]. (3R)-3-Hydroxyoctanoyl-[acyl-carrier protein] + NADP+ <=> 3-Oxooctanoyl-[acp] + NADPH + H+ (R04536, EC 2.3.1.85, 1.1.1.-). Catalysed by fatty acid synthase, animal type: FASN; carbonyl reductase 4 / 3-oxoacyl-[acyl-carrier protein] reductase beta subunit: CBR4.
Step 11: (3R)-3-Hydroxyoctanoyl-[acyl-carrier protein] <=> trans-Oct-2-enoyl-[acp]. (3R)-3-Hydroxyoctanoyl-[acyl-carrier protein] <=> trans-Oct-2-enoyl-[acp] + H2O (R04537, EC 2.3.1.85). Catalysed by fatty acid synthase, animal type: FASN.
Step 12: trans-Oct-2-enoyl-[acp] <=> Octanoyl-[acp]. Octanoyl-[acp] + NADP+ <=> trans-Oct-2-enoyl-[acp] + NADPH + H+ (R04959, EC 2.3.1.85, 1.3.1.-). Catalysed by fatty acid synthase, animal type: FASN; mitochondrial enoyl-[acyl-carrier protein] reductase / trans-2-enoyl-CoA reductase: MECR.
Step 13: Octanoyl-[acp] + Malonyl-[acyl-carrier protein] <=> 3-Oxodecanoyl-[acp]. Octanoyl-[acp] + Malonyl-[acyl-carrier protein] <=> 3-Oxodecanoyl-[acp] + CO2 + Acyl-carrier protein (R04960, EC 2.3.1.179, 2.3.1.85). Catalysed by fatty acid synthase, animal type: FASN; 3-oxoacyl-[acyl-carrier-protein] synthase II: OXSM.
Step 14: 3-Oxodecanoyl-[acp] <=> (3R)-3-Hydroxydecanoyl-[acyl-carrier protein]. (3R)-3-Hydroxydecanoyl-[acyl-carrier protein] + NADP+ <=> 3-Oxodecanoyl-[acp] + NADPH (R04534, EC 2.3.1.85, 1.1.1.-). Catalysed by fatty acid synthase, animal type: FASN; carbonyl reductase 4 / 3-oxoacyl-[acyl-carrier protein] reductase beta subunit: CBR4.
Step 15: (3R)-3-Hydroxydecanoyl-[acyl-carrier protein] <=> trans-Dec-2-enoyl-[acp]. (3R)-3-Hydroxydecanoyl-[acyl-carrier protein] <=> trans-Dec-2-enoyl-[acp] + H2O (R04535, EC 2.3.1.85). Catalysed by fatty acid synthase, animal type: FASN.
Step 16: trans-Dec-2-enoyl-[acp] <=> Decanoyl-[acp]. Decanoyl-[acp] + NADP+ <=> trans-Dec-2-enoyl-[acp] + NADPH + H+ (R04962, EC 2.3.1.85, 1.3.1.-). Catalysed by fatty acid synthase, animal type: FASN; mitochondrial enoyl-[acyl-carrier protein] reductase / trans-2-enoyl-CoA reductase: MECR.
Step 17: Decanoyl-[acp] + Malonyl-[acyl-carrier protein] <=> 3-Oxododecanoyl-[acp]. Decanoyl-[acp] + Malonyl-[acyl-carrier protein] <=> 3-Oxododecanoyl-[acp] + CO2 + Acyl-carrier protein (R04963, EC 2.3.1.179, 2.3.1.85). Catalysed by fatty acid synthase, animal type: FASN; 3-oxoacyl-[acyl-carrier-protein] synthase II: OXSM.
Step 18: 3-Oxododecanoyl-[acp] <=> (3R)-3-Hydroxydodecanoyl-[acyl-carrier protein]. (3R)-3-Hydroxydodecanoyl-[acyl-carrier protein] + NADP+ <=> 3-Oxododecanoyl-[acp] + NADPH + H+ (R04964, EC 2.3.1.85, 1.1.1.-). Catalysed by fatty acid synthase, animal type: FASN; carbonyl reductase 4 / 3-oxoacyl-[acyl-carrier protein] reductase beta subunit: CBR4.
Step 19: (3R)-3-Hydroxydodecanoyl-[acyl-carrier protein] <=> trans-Dodec-2-enoyl-[acp]. (3R)-3-Hydroxydodecanoyl-[acyl-carrier protein] <=> trans-Dodec-2-enoyl-[acp] + H2O (R04965, EC 2.3.1.85). Catalysed by fatty acid synthase, animal type: FASN.
Step 20: trans-Dodec-2-enoyl-[acp] <=> Dodecanoyl-[acyl-carrier protein]. Dodecanoyl-[acyl-carrier protein] + NADP+ <=> trans-Dodec-2-enoyl-[acp] + NADPH + H+ (R04725, EC 2.3.1.85, 1.3.1.-). Catalysed by fatty acid synthase, animal type: FASN; mitochondrial enoyl-[acyl-carrier protein] reductase / trans-2-enoyl-CoA reductase: MECR.
Step 21: Dodecanoyl-[acyl-carrier protein] + Malonyl-[acyl-carrier protein] <=> 3-Oxotetradecanoyl-[acp]. Dodecanoyl-[acyl-carrier protein] + Malonyl-[acyl-carrier protein] <=> 3-Oxotetradecanoyl-[acp] + CO2 + Acyl-carrier protein (R04726, EC 2.3.1.179, 2.3.1.85). Catalysed by fatty acid synthase, animal type: FASN; 3-oxoacyl-[acyl-carrier-protein] synthase II: OXSM.
Step 22: 3-Oxotetradecanoyl-[acp] <=> (3R)-3-Hydroxytetradecanoyl-[acyl-carrier protein]. (3R)-3-Hydroxytetradecanoyl-[acyl-carrier protein] + NADP+ <=> 3-Oxotetradecanoyl-[acp] + NADPH + H+ (R04566, EC 2.3.1.85, 1.1.1.-). Catalysed by fatty acid synthase, animal type: FASN; carbonyl reductase 4 / 3-oxoacyl-[acyl-carrier protein] reductase beta subunit: CBR4.
Step 23: (3R)-3-Hydroxytetradecanoyl-[acyl-carrier protein] <=> trans-Tetradec-2-enoyl-[acp]. (3R)-3-Hydroxytetradecanoyl-[acyl-carrier protein] <=> trans-Tetradec-2-enoyl-[acp] + H2O (R04568, EC 2.3.1.85). Catalysed by fatty acid synthase, animal type: FASN.
Step 24: trans-Tetradec-2-enoyl-[acp] <=> Tetradecanoyl-[acp]. Tetradecanoyl-[acp] + NADP+ <=> trans-Tetradec-2-enoyl-[acp] + NADPH + H+ (R04967, EC 2.3.1.85, 1.3.1.-). Catalysed by fatty acid synthase, animal type: FASN; mitochondrial enoyl-[acyl-carrier protein] reductase / trans-2-enoyl-CoA reductase: MECR.
Step 25: Tetradecanoyl-[acp] + Malonyl-[acyl-carrier protein] <=> 3-Oxohexadecanoyl-[acp]. Tetradecanoyl-[acp] + Malonyl-[acyl-carrier protein] <=> 3-Oxohexadecanoyl-[acp] + CO2 + Acyl-carrier protein (R04968, EC 2.3.1.179, 2.3.1.85). Catalysed by fatty acid synthase, animal type: FASN; 3-oxoacyl-[acyl-carrier-protein] synthase II: OXSM.
Step 26: 3-Oxohexadecanoyl-[acp] <=> (3R)-3-Hydroxypalmitoyl-[acyl-carrier protein]. (3R)-3-Hydroxypalmitoyl-[acyl-carrier protein] + NADP+ <=> 3-Oxohexadecanoyl-[acp] + NADPH + H+ (R04543, EC 2.3.1.85, 1.1.1.-). Catalysed by fatty acid synthase, animal type: FASN; carbonyl reductase 4 / 3-oxoacyl-[acyl-carrier protein] reductase beta subunit: CBR4.
Step 27: (3R)-3-Hydroxypalmitoyl-[acyl-carrier protein] <=> trans-Hexadec-2-enoyl-[acp]. (3R)-3-Hydroxypalmitoyl-[acyl-carrier protein] <=> trans-Hexadec-2-enoyl-[acp] + H2O (R04544, EC 2.3.1.85). Catalysed by fatty acid synthase, animal type: FASN.
Step 28: trans-Hexadec-2-enoyl-[acp] <=> Hexadecanoyl-[acp]. Hexadecanoyl-[acp] + NADP+ <=> trans-Hexadec-2-enoyl-[acp] + NADPH + H+ (R04970, EC 2.3.1.85, 1.3.1.-). Catalysed by fatty acid synthase, animal type: FASN; mitochondrial enoyl-[acyl-carrier protein] reductase / trans-2-enoyl-CoA reductase: MECR.

Reaction sequence 2:
Step 1: Palmitoyl-CoA <=> trans-Hexadec-2-enoyl-CoA. Palmitoyl-CoA + FAD <=> trans-Hexadec-2-enoyl-CoA + FADH2 (R01279, EC 1.3.3.6, 1.3.8.7, 1.3.8.8). Catalysed by acyl-CoA oxidase: 104462271, ACOX3 (104463828); acyl-CoA dehydrogenase: 104459063; long-chain-acyl-CoA dehydrogenase: ACADL (104464381).
Step 2: trans-Hexadec-2-enoyl-CoA <=> (S)-3-Hydroxyhexadecanoyl-CoA. (S)-3-Hydroxyhexadecanoyl-CoA <=> trans-Hexadec-2-enoyl-CoA + H2O (R04738, EC 4.2.1.17). Catalysed by enoyl-CoA hydratase / 3-hydroxyacyl-CoA dehydrogenase / 3,2-trans-enoyl-CoA isomerase: EHHADH (104463689); enoyl-CoA hydratase / long-chain 3-hydroxyacyl-CoA dehydrogenase: HADHA (104461816).
Step 3: (S)-3-Hydroxyhexadecanoyl-CoA <=> 3-Oxopalmitoyl-CoA. (S)-3-Hydroxyhexadecanoyl-CoA + NAD+ <=> 3-Oxopalmitoyl-CoA + NADH + H+ (R04737, EC 1.1.1.211, 1.1.1.35). Catalysed by 3-hydroxyacyl-CoA dehydrogenase: HADH (104463232); enoyl-CoA hydratase / 3-hydroxyacyl-CoA dehydrogenase / 3,2-trans-enoyl-CoA isomerase: EHHADH; enoyl-CoA hydratase / long-chain 3-hydroxyacyl-CoA dehydrogenase: HADHA.
Step 4: 3-Oxopalmitoyl-CoA <=> Tetradecanoyl-CoA + Acetyl-CoA. Tetradecanoyl-CoA + Acetyl-CoA <=> CoA + 3-Oxopalmitoyl-CoA (R03991, EC 2.3.1.16). Catalysed by acetyl-CoA acyltransferase 2: ACAA2 (104463522); acetyl-CoA acyltransferase: HADHB (104468927); acetyl-CoA acyltransferase 1: ACAA1 (104464758).
Step 5: Tetradecanoyl-CoA <=> trans-Tetradec-2-enoyl-CoA. Tetradecanoyl-CoA + FAD <=> trans-Tetradec-2-enoyl-CoA + FADH2 (R03990, EC 1.3.3.6, 1.3.8.7, 1.3.8.8). Catalysed by acyl-CoA oxidase: 104462271, ACOX3; acyl-CoA dehydrogenase: 104459063; long-chain-acyl-CoA dehydrogenase: ACADL.
Step 6: trans-Tetradec-2-enoyl-CoA <=> (S)-3-Hydroxytetradecanoyl-CoA. (S)-3-Hydroxytetradecanoyl-CoA <=> trans-Tetradec-2-enoyl-CoA + H2O (R04740, EC 4.2.1.17). Catalysed by enoyl-CoA hydratase / 3-hydroxyacyl-CoA dehydrogenase / 3,2-trans-enoyl-CoA isomerase: EHHADH; enoyl-CoA hydratase / long-chain 3-hydroxyacyl-CoA dehydrogenase: HADHA.
Step 7: (S)-3-Hydroxytetradecanoyl-CoA <=> 3-Oxotetradecanoyl-CoA. (S)-3-Hydroxytetradecanoyl-CoA + NAD+ <=> 3-Oxotetradecanoyl-CoA + NADH (R04739, EC 1.1.1.211, 1.1.1.35). Catalysed by 3-hydroxyacyl-CoA dehydrogenase: HADH; enoyl-CoA hydratase / 3-hydroxyacyl-CoA dehydrogenase / 3,2-trans-enoyl-CoA isomerase: EHHADH; enoyl-CoA hydratase / long-chain 3-hydroxyacyl-CoA dehydrogenase: HADHA.
Step 8: 3-Oxotetradecanoyl-CoA <=> Lauroyl-CoA + Acetyl-CoA. Lauroyl-CoA + Acetyl-CoA <=> CoA + 3-Oxotetradecanoyl-CoA (R03858, EC 2.3.1.16). Catalysed by acetyl-CoA acyltransferase 2: ACAA2; acetyl-CoA acyltransferase: HADHB; acetyl-CoA acyltransferase 1: ACAA1.
Step 9: Lauroyl-CoA <=> 2-trans-Dodecenoyl-CoA. Lauroyl-CoA + FAD <=> 2-trans-Dodecenoyl-CoA + FADH2 (R03857, EC 1.3.3.6, 1.3.8.7, 1.3.8.8). Catalysed by acyl-CoA oxidase: 104462271, ACOX3; acyl-CoA dehydrogenase: 104459063; long-chain-acyl-CoA dehydrogenase: ACADL.
Step 10: 2-trans-Dodecenoyl-CoA <=> (S)-3-Hydroxydodecanoyl-CoA. (S)-3-Hydroxydodecanoyl-CoA <=> 2-trans-Dodecenoyl-CoA + H2O (R04170, EC 4.2.1.17). Catalysed by enoyl-CoA hydratase / 3-hydroxyacyl-CoA dehydrogenase / 3,2-trans-enoyl-CoA isomerase: EHHADH; enoyl-CoA hydratase / long-chain 3-hydroxyacyl-CoA dehydrogenase: HADHA.
Step 11: (S)-3-Hydroxydodecanoyl-CoA <=> 3-Oxododecanoyl-CoA. (S)-3-Hydroxydodecanoyl-CoA + NAD+ <=> 3-Oxododecanoyl-CoA + NADH + H+ (R04741, EC 1.1.1.211, 1.1.1.35). Catalysed by 3-hydroxyacyl-CoA dehydrogenase: HADH; enoyl-CoA hydratase / 3-hydroxyacyl-CoA dehydrogenase / 3,2-trans-enoyl-CoA isomerase: EHHADH; enoyl-CoA hydratase / long-chain 3-hydroxyacyl-CoA dehydrogenase: HADHA.
Step 12: 3-Oxododecanoyl-CoA <=> Decanoyl-CoA + Acetyl-CoA. Decanoyl-CoA + Acetyl-CoA <=> CoA + 3-Oxododecanoyl-CoA (R04742, EC 2.3.1.16). Catalysed by acetyl-CoA acyltransferase 2: ACAA2; acetyl-CoA acyltransferase: HADHB; acetyl-CoA acyltransferase 1: ACAA1.
Step 13: Decanoyl-CoA <=> trans-Dec-2-enoyl-CoA. Decanoyl-CoA + FAD <=> trans-Dec-2-enoyl-CoA + FADH2 (R04754, EC 1.3.3.6, 1.3.8.7, 1.3.8.8). Catalysed by acyl-CoA oxidase: 104462271, ACOX3; acyl-CoA dehydrogenase: 104459063; long-chain-acyl-CoA dehydrogenase: ACADL.
Step 14: trans-Dec-2-enoyl-CoA <=> (S)-Hydroxydecanoyl-CoA. (S)-Hydroxydecanoyl-CoA <=> trans-Dec-2-enoyl-CoA + H2O (R04744, EC 4.2.1.17). Catalysed by enoyl-CoA hydratase / 3-hydroxyacyl-CoA dehydrogenase / 3,2-trans-enoyl-CoA isomerase: EHHADH; enoyl-CoA hydratase / long-chain 3-hydroxyacyl-CoA dehydrogenase: HADHA.
Step 15: (S)-Hydroxydecanoyl-CoA <=> 3-Oxodecanoyl-CoA. (S)-Hydroxydecanoyl-CoA + NAD+ <=> 3-Oxodecanoyl-CoA + NADH + H+ (R04743, EC 1.1.1.211, 1.1.1.35). Catalysed by 3-hydroxyacyl-CoA dehydrogenase: HADH; enoyl-CoA hydratase / 3-hydroxyacyl-CoA dehydrogenase / 3,2-trans-enoyl-CoA isomerase: EHHADH; enoyl-CoA hydratase / long-chain 3-hydroxyacyl-CoA dehydrogenase: HADHA.
Step 16: 3-Oxodecanoyl-CoA <=> Octanoyl-CoA + Acetyl-CoA. Octanoyl-CoA + Acetyl-CoA <=> CoA + 3-Oxodecanoyl-CoA (R03778, EC 2.3.1.16). Catalysed by acetyl-CoA acyltransferase 2: ACAA2; acetyl-CoA acyltransferase: HADHB; acetyl-CoA acyltransferase 1: ACAA1.
Step 17: Octanoyl-CoA <=> trans-Oct-2-enoyl-CoA. Octanoyl-CoA + FAD <=> trans-Oct-2-enoyl-CoA + FADH2 (R03777, EC 1.3.3.6, 1.3.8.7, 1.3.8.8). Catalysed by acyl-CoA oxidase: 104462271, ACOX3; acyl-CoA dehydrogenase: 104459063; long-chain-acyl-CoA dehydrogenase: ACADL.
Step 18: trans-Oct-2-enoyl-CoA <=> (S)-3-Hydroxyoctanoyl-CoA. (S)-3-Hydroxyoctanoyl-CoA <=> trans-Oct-2-enoyl-CoA + H2O (R04746, EC 4.2.1.17). Catalysed by enoyl-CoA hydratase / 3-hydroxyacyl-CoA dehydrogenase / 3,2-trans-enoyl-CoA isomerase: EHHADH; enoyl-CoA hydratase / long-chain 3-hydroxyacyl-CoA dehydrogenase: HADHA.
Step 19: (S)-3-Hydroxyoctanoyl-CoA <=> 3-Oxooctanoyl-CoA. (S)-3-Hydroxyoctanoyl-CoA + NAD+ <=> 3-Oxooctanoyl-CoA + NADH + H+ (R04745, EC 1.1.1.211, 1.1.1.35). Catalysed by 3-hydroxyacyl-CoA dehydrogenase: HADH; enoyl-CoA hydratase / 3-hydroxyacyl-CoA dehydrogenase / 3,2-trans-enoyl-CoA isomerase: EHHADH; enoyl-CoA hydratase / long-chain 3-hydroxyacyl-CoA dehydrogenase: HADHA.
Step 20: 3-Oxooctanoyl-CoA <=> Hexanoyl-CoA + Acetyl-CoA. Hexanoyl-CoA + Acetyl-CoA <=> CoA + 3-Oxooctanoyl-CoA (R04747, EC 2.3.1.16). Catalysed by acetyl-CoA acyltransferase 2: ACAA2; acetyl-CoA acyltransferase: HADHB; acetyl-CoA acyltransferase 1: ACAA1.
Step 21: Hexanoyl-CoA <=> trans-Hex-2-enoyl-CoA. Hexanoyl-CoA + FAD <=> trans-Hex-2-enoyl-CoA + FADH2 (R04751, EC 1.3.3.6, 1.3.8.1, 1.3.8.5, 1.3.8.7, 1.3.8.8). Catalysed by acyl-CoA oxidase: 104462271, ACOX3; butyryl-CoA dehydrogenase: ACADS (104463416); acyl-CoA dehydrogenase: 104459063; long-chain-acyl-CoA dehydrogenase: ACADL; short-chain 2-methylacyl-CoA dehydrogenase: ACADSB (104469464).
Step 22: trans-Hex-2-enoyl-CoA <=> (S)-Hydroxyhexanoyl-CoA. (S)-Hydroxyhexanoyl-CoA <=> trans-Hex-2-enoyl-CoA + H2O (R04749, EC 4.2.1.17). Catalysed by enoyl-CoA hydratase / 3-hydroxyacyl-CoA dehydrogenase / 3,2-trans-enoyl-CoA isomerase: EHHADH; enoyl-CoA hydratase / long-chain 3-hydroxyacyl-CoA dehydrogenase: HADHA.
Step 23: (S)-Hydroxyhexanoyl-CoA <=> 3-Oxohexanoyl-CoA. (S)-Hydroxyhexanoyl-CoA + NAD+ <=> 3-Oxohexanoyl-CoA + NADH + H+ (R04748, EC 1.1.1.211, 1.1.1.35). Catalysed by 3-hydroxyacyl-CoA dehydrogenase: HADH; enoyl-CoA hydratase / 3-hydroxyacyl-CoA dehydrogenase / 3,2-trans-enoyl-CoA isomerase: EHHADH; enoyl-CoA hydratase / long-chain 3-hydroxyacyl-CoA dehydrogenase: HADHA.
Step 24: 3-Oxohexanoyl-CoA <=> Butanoyl-CoA + Acetyl-CoA. Acetyl-CoA + Butanoyl-CoA <=> CoA + 3-Oxohexanoyl-CoA (R01177, EC 2.3.1.16, 2.3.1.9). Catalysed by acetyl-CoA C-acetyltransferase: ACAT2 (104458459), ACAT1 (104465191); acetyl-CoA acyltransferase 2: ACAA2; acetyl-CoA acyltransferase: HADHB; acetyl-CoA acyltransferase 1: ACAA1.
Step 25: Butanoyl-CoA <=> Crotonoyl-CoA. Butanoyl-CoA + FAD <=> FADH2 + Crotonoyl-CoA (R01175, EC 1.3.3.6, 1.3.8.1, 1.3.8.7). Catalysed by acyl-CoA oxidase: 104462271, ACOX3; butyryl-CoA dehydrogenase: ACADS; acyl-CoA dehydrogenase: 104459063; short-chain 2-methylacyl-CoA dehydrogenase: ACADSB.
Step 26: Crotonoyl-CoA <=> (S)-3-Hydroxybutanoyl-CoA. (S)-3-Hydroxybutanoyl-CoA <=> Crotonoyl-CoA + H2O (R03026, EC 4.2.1.17). Catalysed by enoyl-CoA hydratase / 3-hydroxyacyl-CoA dehydrogenase / 3,2-trans-enoyl-CoA isomerase: EHHADH; enoyl-CoA hydratase / long-chain 3-hydroxyacyl-CoA dehydrogenase: HADHA.
Step 27: (S)-3-Hydroxybutanoyl-CoA <=> Acetoacetyl-CoA. (S)-3-Hydroxybutanoyl-CoA + NAD+ <=> Acetoacetyl-CoA + NADH + H+ (R01975, EC 1.1.1.35). Catalysed by 3-hydroxyacyl-CoA dehydrogenase: HADH; enoyl-CoA hydratase / 3-hydroxyacyl-CoA dehydrogenase / 3,2-trans-enoyl-CoA isomerase: EHHADH.
Step 28: Acetoacetyl-CoA <=> Acetyl-CoA. 2 Acetyl-CoA <=> CoA + Acetoacetyl-CoA (R00238, EC 2.3.1.16, 2.3.1.9). Catalysed by acetyl-CoA C-acetyltransferase: ACAT2, ACAT1; acetyl-CoA acyltransferase 2: ACAA2; acetyl-CoA acyltransferase: HADHB; acetyl-CoA acyltransferase 1: ACAA1.

Reaction sequence 3:
Step 1: Acyl-CoA + Acetyl-CoA => 3-Oxoacyl-CoA. Acyl-CoA + Acetyl-CoA <=> CoA + 3-Oxoacyl-CoA (R00391, EC 2.3.1.16). Catalysed by acetyl-CoA acyltransferase 2: ACAA2; acetyl-CoA acyltransferase: HADHB.
Step 2: 3-Oxoacyl-CoA => (3S)-3-Hydroxyacyl-CoA. (3S)-3-Hydroxyacyl-CoA + NAD+ <=> 3-Oxoacyl-CoA + NADH + H+ (R01778, EC 1.1.1.211, 1.1.1.35). Catalysed by 3-hydroxyacyl-CoA dehydrogenase: HADH; enoyl-CoA hydratase / long-chain 3-hydroxyacyl-CoA dehydrogenase: HADHA.
Step 3: (3S)-3-Hydroxyacyl-CoA => trans-2,3-Dehydroacyl-CoA. (3S)-3-Hydroxyacyl-CoA <=> trans-2,3-Dehydroacyl-CoA + H2O (R02685, EC 4.2.1.17). Catalysed by enoyl-CoA hydratase / long-chain 3-hydroxyacyl-CoA dehydrogenase: HADHA.
Step 4: trans-2,3-Dehydroacyl-CoA => Acyl-CoA. Acyl-CoA + NADP+ <=> trans-2,3-Dehydroacyl-CoA + NADPH + H+ (R07162, EC 1.3.1.38). Catalysed by mitochondrial enoyl-[acyl-carrier protein] reductase / trans-2-enoyl-CoA reductase: MECR.
Step 5: From the substrate of step 1: Butanoyl-CoA + Acetyl-CoA <=> 3-Oxohexanoyl-CoA. Reaction R01177 (ACAT2, ACAT1, ACAA2, HADHB, ACAA1), as in step 24 of reaction sequence 2.
Step 6: 3-Oxohexanoyl-CoA <=> (S)-Hydroxyhexanoyl-CoA. Reaction R04748 (HADH, EHHADH, HADHA), as in step 23 of reaction sequence 2.
Step 7: (S)-Hydroxyhexanoyl-CoA <=> trans-Hex-2-enoyl-CoA. Reaction R04749 (EHHADH, HADHA), as in step 22 of reaction sequence 2.
Step 8: trans-Hex-2-enoyl-CoA <=> Hexanoyl-CoA. trans-Hex-2-enoyl-CoA + NADPH + H+ <=> Hexanoyl-CoA + NADP+ (R06985, EC 1.3.1.38). Catalysed by mitochondrial enoyl-[acyl-carrier protein] reductase / trans-2-enoyl-CoA reductase: MECR.
Step 9: Hexanoyl-CoA + Acetyl-CoA <=> 3-Oxooctanoyl-CoA. Reaction R04747 (ACAA2, HADHB, ACAA1), as in step 20 of reaction sequence 2.
Step 10: 3-Oxooctanoyl-CoA <=> (S)-3-Hydroxyoctanoyl-CoA. Reaction R04745 (HADH, EHHADH, HADHA), as in step 19 of reaction sequence 2.
Step 11: (S)-3-Hydroxyoctanoyl-CoA <=> trans-Oct-2-enoyl-CoA. Reaction R04746 (EHHADH, HADHA), as in step 18 of reaction sequence 2.
Step 12: trans-Oct-2-enoyl-CoA <=> Octanoyl-CoA. Octanoyl-CoA + NADP+ <=> trans-Oct-2-enoyl-CoA + NADPH + H+ (R03776, EC 1.3.1.38). Catalysed by mitochondrial enoyl-[acyl-carrier protein] reductase / trans-2-enoyl-CoA reductase: MECR.
Step 13: Octanoyl-CoA + Acetyl-CoA <=> 3-Oxodecanoyl-CoA. Reaction R03778 (ACAA2, HADHB, ACAA1), as in step 16 of reaction sequence 2.
Step 14: 3-Oxodecanoyl-CoA <=> (S)-Hydroxydecanoyl-CoA. Reaction R04743 (HADH, EHHADH, HADHA), as in step 15 of reaction sequence 2.
Step 15: (S)-Hydroxydecanoyl-CoA <=> trans-Dec-2-enoyl-CoA. Reaction R04744 (EHHADH, HADHA), as in step 14 of reaction sequence 2.
Step 16: trans-Dec-2-enoyl-CoA <=> Decanoyl-CoA. Decanoyl-CoA + NADP+ <=> trans-Dec-2-enoyl-CoA + NADPH + H+ (R04753, EC 1.3.1.38). Catalysed by mitochondrial enoyl-[acyl-carrier protein] reductase / trans-2-enoyl-CoA reductase: MECR.
Step 17: Decanoyl-CoA + Acetyl-CoA <=> 3-Oxododecanoyl-CoA. Reaction R04742 (ACAA2, HADHB, ACAA1), as in step 12 of reaction sequence 2.
Step 18: 3-Oxododecanoyl-CoA <=> (S)-3-Hydroxydodecanoyl-CoA. Reaction R04741 (HADH, EHHADH, HADHA), as in step 11 of reaction sequence 2.
Step 19: (S)-3-Hydroxydodecanoyl-CoA <=> 2-trans-Dodecenoyl-CoA. Reaction R04170 (EHHADH, HADHA), as in step 10 of reaction sequence 2.
Step 20: 2-trans-Dodecenoyl-CoA <=> Lauroyl-CoA. Lauroyl-CoA + NADP+ <=> 2-trans-Dodecenoyl-CoA + NADPH + H+ (R03856, EC 1.3.1.38). Catalysed by mitochondrial enoyl-[acyl-carrier protein] reductase / trans-2-enoyl-CoA reductase: MECR.
Step 21: Lauroyl-CoA + Acetyl-CoA <=> 3-Oxotetradecanoyl-CoA. Reaction R03858 (ACAA2, HADHB, ACAA1), as in step 8 of reaction sequence 2.
Step 22: 3-Oxotetradecanoyl-CoA <=> (S)-3-Hydroxytetradecanoyl-CoA. Reaction R04739 (HADH, EHHADH, HADHA), as in step 7 of reaction sequence 2.
Step 23: (S)-3-Hydroxytetradecanoyl-CoA <=> trans-Tetradec-2-enoyl-CoA. Reaction R04740 (EHHADH, HADHA), as in step 6 of reaction sequence 2.
Step 24: trans-Tetradec-2-enoyl-CoA <=> Tetradecanoyl-CoA. Tetradecanoyl-CoA + NADP+ <=> trans-Tetradec-2-enoyl-CoA + NADPH + H+ (R03989, EC 1.3.1.38). Catalysed by mitochondrial enoyl-[acyl-carrier protein] reductase / trans-2-enoyl-CoA reductase: MECR.
Step 25: Tetradecanoyl-CoA + Acetyl-CoA <=> 3-Oxopalmitoyl-CoA. Reaction R03991 (ACAA2, HADHB, ACAA1), as in step 4 of reaction sequence 2.
Step 26: 3-Oxopalmitoyl-CoA <=> (S)-3-Hydroxyhexadecanoyl-CoA. Reaction R04737 (HADH, EHHADH, HADHA), as in step 3 of reaction sequence 2.
Step 27: (S)-3-Hydroxyhexadecanoyl-CoA <=> trans-Hexadec-2-enoyl-CoA. Reaction R04738 (EHHADH, HADHA), as in step 2 of reaction sequence 2.
Step 28: trans-Hexadec-2-enoyl-CoA <=> Palmitoyl-CoA. Palmitoyl-CoA + NADP+ <=> trans-Hexadec-2-enoyl-CoA + NADPH + H+ (R01278, EC 1.3.1.38). Catalysed by mitochondrial enoyl-[acyl-carrier protein] reductase / trans-2-enoyl-CoA reductase: MECR.

Reaction sequence 4:
Step 1: Dolichyl phosphate <=> N-Acetyl-D-glucosaminyldiphosphodolichol. UDP-N-acetyl-alpha-D-glucosamine + Dolichyl phosphate <=> UMP + N-Acetyl-D-glucosaminyldiphosphodolichol (R05969, EC 2.7.8.15). Catalysed by UDP-N-acetylglucosamine--dolichyl-phosphate N-acetylglucosaminephosphotransferase: DPAGT1 (104464313).
Step 2: N-Acetyl-D-glucosaminyldiphosphodolichol <=> N,N'-Chitobiosyldiphosphodolichol. UDP-N-acetyl-D-glucosamine + N-Acetyl-D-glucosaminyldiphosphodolichol <=> UDP + N,N'-Chitobiosyldiphosphodolichol (R05970, EC 2.4.1.141). Catalysed by beta-1,4-N-acetylglucosaminyltransferase: 104460882; beta-1,4-N-acetylglucosaminyltransferase: ALG14 (104469780).
Step 3: N,N'-Chitobiosyldiphosphodolichol <=> (GlcNAc)2 (Man)1 (PP-Dol)1. GDP-D-mannose + N,N'-Chitobiosyldiphosphodolichol <=> GDP + G00003 (R05972, EC 2.4.1.142). Catalysed by beta-1,4-mannosyltransferase: 104458627.
Step 4: (GlcNAc)2 (Man)1 (PP-Dol)1 <=> (GlcNAc)2 (Man)2 (PP-Dol)1. GDP-D-mannose + G00003 <=> GDP + G00004 (R05973, EC 2.4.1.132). Catalysed by alpha-1,3/alpha-1,6-mannosyltransferase: ALG2 (104470034).
Step 5: (GlcNAc)2 (Man)2 (PP-Dol)1 <=> (GlcNAc)2 (Man)3 (PP-Dol)1. GDP-D-mannose + G00004 <=> GDP + G00005 (R06238, EC 2.4.1.257). Catalysed by alpha-1,3/alpha-1,6-mannosyltransferase: ALG2.
Step 6: (GlcNAc)2 (Man)3 (PP-Dol)1 <=> (GlcNAc)2 (Man)4 (PP-Dol)1. G00005 + GDP-D-mannose <=> G10526 + GDP (R06127, EC 2.4.1.131). Catalysed by alpha-1,2-mannosyltransferase: ALG11 (104459246).
Step 7: (GlcNAc)2 (Man)4 (PP-Dol)1 <=> (GlcNAc)2 (Man)5 (PP-Dol)1. G10526 + GDP-D-mannose <=> G00006 + GDP (R06128, EC 2.4.1.131). Catalysed by alpha-1,2-mannosyltransferase: ALG11.
Step 8: (GlcNAc)2 (Man)5 (PP-Dol)1 <=> (GlcNAc)2 (Man)6 (PP-Dol)1. Dolichyl phosphate D-mannose + G00006 <=> Dolichyl phosphate + G10595 (R06258, EC 2.4.1.258). Catalysed by alpha-1,3-mannosyltransferase: ALG3 (104464680).
Step 9: (GlcNAc)2 (Man)6 (PP-Dol)1 <=> (GlcNAc)2 (Man)7 (PP-Dol)1. Dolichyl phosphate D-mannose + G10595 <=> Dolichyl phosphate + G10596 (R06259, EC 2.4.1.259). Catalysed by alpha-1,2-mannosyltransferase: ALG9 (104465015).
Step 10: (GlcNAc)2 (Man)7 (PP-Dol)1 <=> (GlcNAc)2 (Man)8 (PP-Dol)1. Dolichyl phosphate D-mannose + G10596 <=> Dolichyl phosphate + G10597 (R06260, EC 2.4.1.260). Catalysed by alpha-1,6-mannosyltransferase: ALG12 (104466996).
Step 11: (GlcNAc)2 (Man)8 (PP-Dol)1 <=> (GlcNAc)2 (Man)9 (PP-Dol)1. Dolichyl phosphate D-mannose + G10597 <=> Dolichyl phosphate + G00007 (R06261, EC 2.4.1.261). Catalysed by alpha-1,2-mannosyltransferase: ALG9.
Step 12: From the substrate of step 1: Dolichyl phosphate <=> Dolichyl beta-D-glucosyl phosphate. UDP-glucose + Dolichyl phosphate <=> UDP + Dolichyl beta-D-glucosyl phosphate (R01005, EC 2.4.1.117). Catalysed by dolichyl-phosphate beta-glucosyltransferase: ALG5 (104459110).
Step 13: Dolichyl beta-D-glucosyl phosphate + (GlcNAc)2 (Man)9 (PP-Dol)1 <=> (Glc)1 (GlcNAc)2 (Man)9 (PP-Dol)1. Dolichyl D-glucosyl phosphate + G00007 <=> Dolichyl phosphate + G10598 (R06262, EC 2.4.1.267). Catalysed by alpha-1,3-glucosyltransferase: ALG6 (104467146).
Step 14: (Glc)1 (GlcNAc)2 (Man)9 (PP-Dol)1 <=> (Glc)2 (GlcNAc)2 (Man)9 (PP-Dol)1. Dolichyl D-glucosyl phosphate + G10598 <=> Dolichyl phosphate + G10599 (R06263, EC 2.4.1.265). Catalysed by alpha-1,3-glucosyltransferase: ALG8 (104457995).
Step 15: (Glc)2 (GlcNAc)2 (Man)9 (PP-Dol)1 <=> (Glc)3 (GlcNAc)2 (Man)9 (PP-Dol)1. Dolichyl D-glucosyl phosphate + G10599 <=> Dolichyl phosphate + G00008 (R06264, EC 2.4.1.256). Catalysed by alpha-1,2-glucosyltransferase: 104458767.

Reaction sequence 5:
Step 1: beta-D-Glucose 6-phosphate <=> D-Glucono-1,5-lactone 6-phosphate. beta-D-Glucose 6-phosphate + NADP+ <=> D-Glucono-1,5-lactone 6-phosphate + NADPH + H+ (R02736, EC 1.1.1.363, 1.1.1.49). Catalysed by hexose-6-phosphate dehydrogenase: 104472356.
Step 2: D-Glucono-1,5-lactone 6-phosphate <=> 6-Phospho-D-gluconate. D-Glucono-1,5-lactone 6-phosphate + H2O <=> 6-Phospho-D-gluconate (R02035, EC 3.1.1.31). Catalysed by hexose-6-phosphate dehydrogenase: 104472356.
Step 3: 6-Phospho-D-gluconate <=> D-Ribulose 5-phosphate. 6-Phospho-D-gluconate + NADP+ <=> D-Ribulose 5-phosphate + CO2 + NADPH + H+ (R01528, EC 1.1.1.44). Catalysed by 6-phosphogluconate dehydrogenase: PGD (104463821). Alternatively: 6-Phospho-D-gluconate + NAD+ <=> D-Ribulose 5-phosphate + CO2 + NADH + H+ (R10221, EC 1.1.1.343). Catalysed by 6-phosphogluconate dehydrogenase: PGD.
Step 4: D-Ribulose 5-phosphate <=> D-Xylulose 5-phosphate (R01529, EC 5.1.3.1). Catalysed by ribulose-phosphate 3-epimerase: RPE (104460191).
Step 5: From the product of step 3: D-Ribulose 5-phosphate <=> D-Ribose 5-phosphate. D-Ribose 5-phosphate <=> D-Ribulose 5-phosphate (R01056, EC 5.3.1.6). Catalysed by ribose 5-phosphate isomerase A: RPIA (104466121).
Step 6: D-Ribose 5-phosphate + D-Xylulose 5-phosphate <=> Sedoheptulose 7-phosphate + D-Glyceraldehyde 3-phosphate. Sedoheptulose 7-phosphate + D-Glyceraldehyde 3-phosphate <=> D-Ribose 5-phosphate + D-Xylulose 5-phosphate (R01641, EC 2.2.1.1). Catalysed by transketolase: 104464413.
Step 7: Sedoheptulose 7-phosphate + D-Glyceraldehyde 3-phosphate <=> D-Erythrose 4-phosphate + D-Fructose 6-phosphate (R08575, EC 2.2.1.2). Catalysed by transaldolase: TALDO1 (104462770).
Step 8: D-Erythrose 4-phosphate + D-Xylulose 5-phosphate <=> D-Fructose 6-phosphate + D-Glyceraldehyde 3-phosphate. D-Fructose 6-phosphate + D-Glyceraldehyde 3-phosphate <=> D-Erythrose 4-phosphate + D-Xylulose 5-phosphate (R01067, EC 2.2.1.1). Catalysed by transketolase: 104464413.
Step 9: D-Fructose 6-phosphate <=> alpha-D-Glucose 6-phosphate. alpha-D-Glucose 6-phosphate <=> D-Fructose 6-phosphate (R13199, EC 5.3.1.9). Catalysed by glucose-6-phosphate isomerase: GPI (104458464).
Step 10: alpha-D-Glucose 6-phosphate <=> beta-D-Glucose 6-phosphate (R02739, EC 5.3.1.9). Catalysed by glucose-6-phosphate isomerase: GPI.

Reaction sequence 6:
Step 1: alpha-D-Glucose <=> alpha-D-Glucose 6-phosphate. ATP + alpha-D-Glucose <=> ADP + alpha-D-Glucose 6-phosphate (R01786, EC 2.7.1.1). Catalysed by hexokinase: 104467197, HKDC1 (104467602), 104470468. Alternatively: alpha-D-Glucose + ADP <=> alpha-D-Glucose 6-phosphate + AMP (R09085, EC 2.7.1.147). Catalysed by ADP-dependent glucokinase: ADPGK (104470347).
Step 2: alpha-D-Glucose 6-phosphate <=> D-Fructose 6-phosphate. Reaction R13199 (GPI), as in step 9 of reaction sequence 5.
Step 3: D-Fructose 6-phosphate <=> D-Fructose 1,6-bisphosphate. ATP + D-Fructose 6-phosphate <=> ADP + D-Fructose 1,6-bisphosphate (R00756, EC 2.7.1.11). Catalysed by 6-phosphofructokinase 1: PFKP (104472069).
Step 4: D-Fructose 1,6-bisphosphate <=> Glycerone phosphate + D-Glyceraldehyde 3-phosphate (R01068, EC 4.1.2.13). Catalysed by fructose-bisphosphate aldolase, class I: 104463413.
Step 5: Glycerone phosphate <=> D-Glyceraldehyde 3-phosphate. D-Glyceraldehyde 3-phosphate <=> Glycerone phosphate (R01015, EC 5.3.1.1). Catalysed by triosephosphate isomerase (TIM): TPI1 (104459390).
Step 6: D-Glyceraldehyde 3-phosphate <=> 3-Phospho-D-glyceroyl phosphate. D-Glyceraldehyde 3-phosphate + Orthophosphate + NAD+ <=> 3-Phospho-D-glyceroyl phosphate + NADH + H+ (R01061, EC 1.2.1.12). Catalysed by glyceraldehyde 3-phosphate dehydrogenase (phosphorylating): GAPDH (104461071).
Step 7: 3-Phospho-D-glyceroyl phosphate <=> 3-Phospho-D-glycerate. ATP + 3-Phospho-D-glycerate <=> ADP + 3-Phospho-D-glyceroyl phosphate (R01512, EC 2.7.2.3). Catalysed by phosphoglycerate kinase: PGK1 (104465728).
Step 8: 3-Phospho-D-glycerate <=> 2-Phospho-D-glycerate. 2-Phospho-D-glycerate <=> 3-Phospho-D-glycerate (R01518, EC 5.4.2.11). Catalysed by 2,3-bisphosphoglycerate-dependent phosphoglycerate mutase: 104469862; bisphosphoglycerate/phosphoglycerate mutase: BPGM (104469551).

The pathway described above: Metabolic pathways - Pterocles gutturalis (yellow-throated sandgrouse)
KEGG pathway pguu01100
Class: Pathway map
